One subsystem of Lactobacillus reuteri strain 111f (Tjmoutinho/Lactobacillus), a genome-scale metabolic model of Limosilactobacillus reuteri: 9 reactions and 8 genes.
The model file names no subsystems; reactions are grouped by the subsystem or pathway that their identifiers have in BiGG, VMH, KEGG or MetaCyc, so a group may be only a fragment of its pathway.

1. ATP:(R)-mevalonate 5-phosphotransferase, EC 2.7.1.36
   ATP + Mevalonic acid <=> ADP + H+ + 5-phosphomevalonate  (cytosol)
   Genes: 1598_._334_._peg_._785 or 1598_._334_._peg_._778

2. ATP:(R)-5-phosphomevalonate phosphotransferase, EC 2.7.4.2
   ATP + H+ + 5-phosphomevalonate <=> ADP + 5-diphosphomevalonate  (cytosol)
   Genes: 1598_._334_._peg_._783

3. ATP:(R)-5-diphosphomevalonate carboxy-lyase (adding ATP; isopentenyl-diphosphate-forming), EC 4.1.1.33
   ATP + 5-diphosphomevalonate => ADP + Phosphate + CO2 + Isopentenyldiphosphate  (cytosol)
   Genes: 1598_._334_._peg_._784

4. Isopentenyl-diphosphate delta3-delta2-isomerase, EC 5.3.3.2
   Isopentenyldiphosphate <=> DMAPP  (cytosol)
   Genes: 1598_._334_._peg_._782

5. Dimethylallyl-diphosphate:isopentenyl-diphosphate, EC 2.5.1.1
   Isopentenyldiphosphate + DMAPP => PPi + H+ + Geranyldiphosphate  (cytosol)
   Genes: 1598_._334_._peg_._1474

6. Geranyl-diphosphate:isopentenyl-diphosphate geranyltrans-transferase, EC 2.5.1.10
   Isopentenyldiphosphate + Geranyldiphosphate => PPi + H+ + Farnesyldiphosphate  (cytosol)
   Genes: 1598_._334_._peg_._1474 or 1598_._334_._peg_._1474

7. Undecaprenyl diphosphate synthase, EC 2.5.1.31
   8 Isopentenyldiphosphate + Farnesyldiphosphate <=> 8 PPi + 8 H+ + Bactoprenyl diphosphate  (cytosol)
   Genes: 1598_._334_._peg_._349

8. (2E,6E)-farnesyl-diphosphate:isopentenyl-diphosphate farnesyltranstransferase (adding 3 isopentenyl units), EC 2.5.1.83
   3 Isopentenyldiphosphate + Farnesyldiphosphate => 3 PPi + 3 H+ + all-trans-Hexaprenyl diphosphate  (cytosol)

9. (R)-Mevalonate:NAD+ oxidoreductase (CoA-acetylating), EC 1.1.1.88
   2 NAD + CoA + Mevalonic acid <=> 2 NADH + 2 H+ + HMG-CoA  (cytosol)
   Genes: 1598_._334_._peg_._1844

Genes: 1598_._334_._peg_._782, 1598_._334_._peg_._784, 1598_._334_._peg_._785, 1598_._334_._peg_._778, 1598_._334_._peg_._1844, 1598_._334_._peg_._1474, 1598_._334_._peg_._783, 1598_._334_._peg_._349

Subsystem: Terpenoid backbone biosynthesis